A KEGG organism pathway
Organism: Limosilactobacillus fermentum IFO 3956 (Prokaryotes > Bacteria > Bacilli > Limosilactobacillus)
Genes are placed on KEGG's reference pathway by orthology. The organism may not use every step.

Genes
* LAF_0266: preprotein translocase SecE subunit [K03073]
* LAF_0369: preprotein translocase SecG subunit [K03075]
* LAF_1495: preprotein translocase SecY subunit [K03076]
* LAF_0518: conserved hypothetical protein [K03210]
* LAF_1841: conserved hypothetical protein [K03217]
* LAF_1294: conserved hypothetical protein [K03217]
* LAF_0333: preprotein translocase SecA subunit [K03070; EC 7.4.2.8]
* LAF_1236: signal recognition particle receptor [K03110]
* LAF_1234: signal recognition particle protein [K03106; EC 3.6.5.4]

This pathway is Bacterial secretion system - Limosilactobacillus fermentum IFO 3956.
KEGG pathway lfe03070
Class: Environmental Information Processing > Membrane transport

Gram-negative bacteria secrete a wide range of proteins whose functions include biogenesis of organelles, such as pilli and flagella, nutrient acquisition, virulence, and efflux of drugs and other toxins. Six distinct secretion systems have been shown to mediate protein export through the inner and outer membranes of Gram-negative bacteria. These pathways are highly conserved throughout the Gram-negative bacterial species. In Gram-positive bacteria, secreted proteins are commonly translocated across the single membrane by the Sec pathway or the two-arginine (Tat) pathway.
